A KEGG organism pathway
Organism: Pyrococcus kukulkanii (Prokaryotes > Archaea > Methanobacteriota > Pyrococcus)
Projected from a reference pathway through KEGG orthologs, so not all of it need apply to this organism.
Only part of this genome's gene assignments is listed here. (part 1 of 2)

[Reaction sequence 1 (genes listed for only part of it)]
(1) alpha-D-Glucose <=> alpha-D-Glucose 6-phosphate. alpha-D-Glucose + ADP <=> alpha-D-Glucose 6-phosphate + AMP (R09085, EC 2.7.1.147). Catalysed by ADP-dependent phosphofructokinase/glucokinase: TQ32_08590.
(2) alpha-D-Glucose 6-phosphate <=> D-Fructose 6-phosphate (R13199, EC 5.3.1.9). Catalysed by glucose-6-phosphate isomerase, archaeal: TQ32_00835.
(3) D-Fructose 6-phosphate <=> D-Fructose 1,6-bisphosphate. ADP + D-Fructose 6-phosphate <=> AMP + D-Fructose 1,6-bisphosphate (R05805, EC 2.7.1.146). Catalysed by ADP-dependent phosphofructokinase/glucokinase: TQ32_08590.
(4) D-Fructose 1,6-bisphosphate <=> Glycerone phosphate + D-Glyceraldehyde 3-phosphate (R01068, EC 4.1.2.13). Catalysed by fructose 1,6-bisphosphate aldolase/phosphatase: TQ32_03250; fructose-bisphosphate aldolase, class I: TQ32_06310.
(5) Glycerone phosphate <=> D-Glyceraldehyde 3-phosphate. Reaction R01015.
(6) D-Glyceraldehyde 3-phosphate <=> 3-Phospho-D-glyceroyl phosphate. D-Glyceraldehyde 3-phosphate + Orthophosphate + NAD+ <=> 3-Phospho-D-glyceroyl phosphate + NADH + H+ (R01061, EC 1.2.1.59). Catalysed by glyceraldehyde-3-phosphate dehydrogenase (NAD(P)+) (phosphorylating): TQ32_07585. Alternatively: D-Glyceraldehyde 3-phosphate + Orthophosphate + NADP+ <=> 3-Phospho-D-glyceroyl phosphate + NADPH + H+ (R01063, EC 1.2.1.59). Catalysed by glyceraldehyde-3-phosphate dehydrogenase (NAD(P)+) (phosphorylating): TQ32_07585.
(7) 3-Phospho-D-glyceroyl phosphate <=> 3-Phospho-D-glycerate. Reaction R01512.
(8) 3-Phospho-D-glycerate <=> 2-Phospho-D-glycerate. Reaction R01518.
(9) 2-Phospho-D-glycerate <=> Phosphoenolpyruvate. Reaction R00658.
(10) Phosphoenolpyruvate <=> Pyruvate. Reaction R00200.

[Reaction sequence 2 (genes listed for only part of it)]
(1) Glycine + NAD+ <=> ADP-5-ethyl-4-methylthiazole-2-carboxylate. NAD+ + Glycine + Hydrogen sulfide <=> Nicotinamide + ADP-5-ethyl-4-methylthiazole-2-carboxylate + 3 H2O (R12026, EC 2.4.2.59). Catalysed by sulfide-dependent adenosine diphosphate thiazole synthase: TQ32_10505.
(2) ADP-5-ethyl-4-methylthiazole-2-carboxylate <=> 2-(2-Carboxy-4-methylthiazol-5-yl)ethyl phosphate. Reaction R10711.
(3) New starting compound: Aminoimidazole ribotide <=> 4-Amino-2-methyl-5-(phosphooxymethyl)pyrimidine. Aminoimidazole ribotide + S-Adenosyl-L-methionine <=> 4-Amino-2-methyl-5-(phosphooxymethyl)pyrimidine + 5'-Deoxyadenosine + L-Methionine + Formate + CO (R03472, EC 4.1.99.17). Catalysed by phosphomethylpyrimidine synthase: TQ32_09370.
(4) 4-Amino-2-methyl-5-(phosphooxymethyl)pyrimidine <=> 4-Amino-5-hydroxymethyl-2-methylpyrimidine diphosphate. ATP + 4-Amino-2-methyl-5-(phosphooxymethyl)pyrimidine <=> ADP + 4-Amino-5-hydroxymethyl-2-methylpyrimidine diphosphate (R04509, EC 2.7.4.7). Catalysed by hydroxymethylpyrimidine kinase / phosphomethylpyrimidine kinase / thiamine-phosphate diphosphorylase: TQ32_06000.
(5) 4-Amino-5-hydroxymethyl-2-methylpyrimidine diphosphate + 2-(2-Carboxy-4-methylthiazol-5-yl)ethyl phosphate <=> Thiamin monophosphate. 4-Amino-5-hydroxymethyl-2-methylpyrimidine diphosphate + 2-(2-Carboxy-4-methylthiazol-5-yl)ethyl phosphate <=> Thiamin monophosphate + Diphosphate + CO2 (R10712, EC 2.5.1.3). Catalysed by hydroxymethylpyrimidine kinase / phosphomethylpyrimidine kinase / thiamine-phosphate diphosphorylase: TQ32_06000.
(6) Thiamin monophosphate <=> Thiamin diphosphate. ATP + Thiamin monophosphate <=> ADP + Thiamin diphosphate (R00617, EC 2.7.4.16). Catalysed by thiamine-monophosphate kinase: TQ32_07570.

[Reaction sequence 3]
(1) IMP <=> N6-(1,2-Dicarboxyethyl)-AMP. GTP + IMP + L-Aspartate <=> GDP + Orthophosphate + N6-(1,2-Dicarboxyethyl)-AMP (R01135, EC 6.3.4.4). Catalysed by adenylosuccinate synthase: TQ32_02100.
(2) N6-(1,2-Dicarboxyethyl)-AMP <=> AMP. N6-(1,2-Dicarboxyethyl)-AMP <=> Fumarate + AMP (R01083, EC 4.3.2.2). Catalysed by adenylosuccinate lyase: TQ32_04070.
(3) AMP <=> ADP. ATP + AMP <=> 2 ADP (R00127, EC 2.7.4.3). Catalysed by adenylate kinase: TQ32_06135, TQ32_07980; adenylate kinase: TQ32_03940.
(4) ADP <=> ATP. ATP + NDP <=> ADP + Nucleoside triphosphate (R00331, EC 2.7.4.6). Catalysed by nucleoside-diphosphate kinase: TQ32_04935.

[Reaction sequence 4]
(1) Dimethylallyl diphosphate + Isopentenyl diphosphate <=> Geranyl diphosphate. Dimethylallyl diphosphate + Isopentenyl diphosphate <=> Diphosphate + Geranyl diphosphate (R01658, EC 2.5.1.1). Catalysed by geranylgeranyl diphosphate synthase, type I: TQ32_05580.
(2) Geranyl diphosphate + Isopentenyl diphosphate <=> trans,trans-Farnesyl diphosphate. Geranyl diphosphate + Isopentenyl diphosphate <=> Diphosphate + trans,trans-Farnesyl diphosphate (R02003, EC 2.5.1.10). Catalysed by geranylgeranyl diphosphate synthase, type I: TQ32_05580.
(3) trans,trans-Farnesyl diphosphate + Isopentenyl diphosphate <=> Geranylgeranyl diphosphate. trans,trans-Farnesyl diphosphate + Isopentenyl diphosphate <=> Diphosphate + Geranylgeranyl diphosphate (R02061, EC 2.5.1.29). Catalysed by geranylgeranyl diphosphate synthase, type I: TQ32_05580.

[Reaction sequence 5 (genes listed for only part of it)]
(1) D-Fructose 6-phosphate <=> D-arabino-Hex-3-ulose 6-phosphate. D-arabino-Hex-3-ulose 6-phosphate <=> D-Fructose 6-phosphate (R05339, EC 5.3.1.27). Catalysed by 3-hexulose-6-phosphate synthase / 6-phospho-3-hexuloisomerase: TQ32_01240.
(2) D-arabino-Hex-3-ulose 6-phosphate <=> D-Ribulose 5-phosphate. D-Ribulose 5-phosphate + Formaldehyde <=> D-arabino-Hex-3-ulose 6-phosphate (R05338, EC 4.1.2.43). Catalysed by 3-hexulose-6-phosphate synthase / 6-phospho-3-hexuloisomerase: TQ32_01240.
(3) D-Ribulose 5-phosphate <=> D-Ribose 5-phosphate. Reaction R01056.

[Reaction sequence 6 (genes listed for only part of it)]
(1) D-Fructose 6-phosphate <=> D-Glucosamine 6-phosphate. L-Glutamine + D-Fructose 6-phosphate <=> L-Glutamate + D-Glucosamine 6-phosphate (R00768, EC 2.6.1.16). Catalysed by glutamine---fructose-6-phosphate transaminase (isomerizing): TQ32_00630, TQ32_01575, TQ32_05320.
(2) D-Glucosamine 6-phosphate <=> alpha-D-Glucosamine 1-phosphate. alpha-D-Glucosamine 1-phosphate <=> D-Glucosamine 6-phosphate (R02060, EC 5.4.2.10). Catalysed by phosphoglucosamine mutase: glmM (TQ32_02415).
(3) alpha-D-Glucosamine 1-phosphate <=> N-Acetyl-alpha-D-glucosamine 1-phosphate. Reaction R05332.
(4) N-Acetyl-alpha-D-glucosamine 1-phosphate <=> UDP-N-acetyl-alpha-D-glucosamine. Reaction R00416.

[Reaction sequence 7 (genes listed for only part of it)]
(1) 5-Phospho-alpha-D-ribose 1-diphosphate + L-Glutamine <=> 5-Phosphoribosylamine. 5-Phosphoribosylamine + Diphosphate + L-Glutamate <=> L-Glutamine + 5-Phospho-alpha-D-ribose 1-diphosphate + H2O (R01072, EC 2.4.2.14). Catalysed by amidophosphoribosyltransferase: TQ32_00605.
(2) 5-Phosphoribosylamine <=> 5'-Phosphoribosylglycinamide. ATP + 5-Phosphoribosylamine + Glycine <=> ADP + Orthophosphate + 5'-Phosphoribosylglycinamide (R04144, EC 6.3.4.13). Catalysed by phosphoribosylamine---glycine ligase: TQ32_03690.
(3) 5'-Phosphoribosylglycinamide <=> 5'-Phosphoribosyl-N-formylglycinamide. Formate + ATP + 5'-Phosphoribosylglycinamide <=> ADP + Orthophosphate + 5'-Phosphoribosyl-N-formylglycinamide (R06974, EC 6.3.1.21). Catalysed by phosphoribosylglycinamide formyltransferase 2: TQ32_03715.
(4) 5'-Phosphoribosyl-N-formylglycinamide <=> 2-(Formamido)-N1-(5'-phosphoribosyl)acetamidine. ATP + 5'-Phosphoribosyl-N-formylglycinamide + L-Glutamine + H2O <=> ADP + Orthophosphate + 2-(Formamido)-N1-(5'-phosphoribosyl)acetamidine + L-Glutamate (R04463, EC 6.3.5.3). Catalysed by phosphoribosylformylglycinamidine synthase subunit PurS: TQ32_00840; phosphoribosylformylglycinamidine synthase subunit PurQ / glutaminase: TQ32_00845; phosphoribosylformylglycinamidine synthase subunit PurL: TQ32_00850.
(5) 2-(Formamido)-N1-(5'-phosphoribosyl)acetamidine <=> Aminoimidazole ribotide. ATP + 2-(Formamido)-N1-(5'-phosphoribosyl)acetamidine <=> ADP + Orthophosphate + Aminoimidazole ribotide (R04208, EC 6.3.3.1). Catalysed by phosphoribosylformylglycinamidine cyclo-ligase: TQ32_02820.
(6) Aminoimidazole ribotide <=> 5-Carboxyamino-1-(5-phospho-D-ribosyl)imidazole. ATP + Aminoimidazole ribotide + HCO3- <=> ADP + Orthophosphate + 5-Carboxyamino-1-(5-phospho-D-ribosyl)imidazole (R07404, EC 6.3.4.18). Catalysed by 5-(carboxyamino)imidazole ribonucleotide synthase: TQ32_03705.
(7) 5-Carboxyamino-1-(5-phospho-D-ribosyl)imidazole <=> 1-(5-Phospho-D-ribosyl)-5-amino-4-imidazolecarboxylate (R07405, EC 5.4.99.18). Catalysed by 5-(carboxyamino)imidazole ribonucleotide mutase: TQ32_03710.
(8) 1-(5-Phospho-D-ribosyl)-5-amino-4-imidazolecarboxylate <=> 1-(5'-Phosphoribosyl)-5-amino-4-(N-succinocarboxamide)-imidazole. ATP + 1-(5-Phospho-D-ribosyl)-5-amino-4-imidazolecarboxylate + L-Aspartate <=> ADP + Orthophosphate + 1-(5'-Phosphoribosyl)-5-amino-4-(N-succinocarboxamide)-imidazole (R04591, EC 6.3.2.6). Catalysed by phosphoribosylaminoimidazole-succinocarboxamide synthase: TQ32_00600.
(9) 1-(5'-Phosphoribosyl)-5-amino-4-(N-succinocarboxamide)-imidazole <=> 1-(5'-Phosphoribosyl)-5-amino-4-imidazolecarboxamide. 1-(5'-Phosphoribosyl)-5-amino-4-(N-succinocarboxamide)-imidazole <=> Fumarate + 1-(5'-Phosphoribosyl)-5-amino-4-imidazolecarboxamide (R04559, EC 4.3.2.2). Catalysed by adenylosuccinate lyase: TQ32_04070.
(10) 1-(5'-Phosphoribosyl)-5-amino-4-imidazolecarboxamide <=> 1-(5'-Phosphoribosyl)-5-formamido-4-imidazolecarboxamide. Formate + ATP + 1-(5'-Phosphoribosyl)-5-amino-4-imidazolecarboxamide <=> ADP + Orthophosphate + 1-(5'-Phosphoribosyl)-5-formamido-4-imidazolecarboxamide (R06975, EC 6.3.4.23). Catalysed by 5-formaminoimidazole-4-carboxamide-1-(beta)-D-ribofuranosyl 5'-monophosphate synthetase: TQ32_03685, TQ32_10365.
(11) 1-(5'-Phosphoribosyl)-5-formamido-4-imidazolecarboxamide <=> IMP. Reaction R01127.

[Reaction sequence 8]
(1) ADP <=> dADP. dADP + Thioredoxin disulfide + H2O <=> Thioredoxin + ADP (R02017, EC 1.17.4.1). Catalysed by ribonucleoside-diphosphate reductase alpha chain: TQ32_01360.
(2) dADP <=> dATP. ATP + dADP <=> ADP + dATP (R01137, EC 2.7.4.6). Catalysed by nucleoside-diphosphate kinase: TQ32_04935.
(3) New starting compound: GDP <=> dGDP. dGDP + Thioredoxin disulfide + H2O <=> GDP + Thioredoxin (R02019, EC 1.17.4.1). Catalysed by ribonucleoside-diphosphate reductase alpha chain: TQ32_01360.
(4) dGDP <=> dGTP. ATP + dGDP <=> ADP + dGTP (R01857, EC 2.7.4.6). Catalysed by nucleoside-diphosphate kinase: TQ32_04935.
(5) New starting compound: CDP <=> dCDP. dCDP + Thioredoxin disulfide + H2O <=> Thioredoxin + CDP (R02024, EC 1.17.4.1). Catalysed by ribonucleoside-diphosphate reductase alpha chain: TQ32_01360.
(6) dCDP <=> dCTP. ATP + dCDP <=> ADP + dCTP (R02326, EC 2.7.4.6). Catalysed by nucleoside-diphosphate kinase: TQ32_04935.
(7) New starting compound: UDP <=> dUDP. dUDP + Thioredoxin disulfide + H2O <=> Thioredoxin + UDP (R02018, EC 1.17.4.1). Catalysed by ribonucleoside-diphosphate reductase alpha chain: TQ32_01360.
(8) dUDP <=> dUTP. ATP + dUDP <=> ADP + dUTP (R02331, EC 2.7.4.6). Catalysed by nucleoside-diphosphate kinase: TQ32_04935.

[Reaction sequence 9 (genes listed for only part of it)]
(1) IMP <=> Xanthosine 5'-phosphate. IMP + NAD+ + H2O <=> Xanthosine 5'-phosphate + NADH + H+ (R01130, EC 1.1.1.205). Catalysed by IMP dehydrogenase: TQ32_00875.
(2) Xanthosine 5'-phosphate <=> GMP. ATP + Xanthosine 5'-phosphate + Ammonia <=> AMP + Diphosphate + GMP (R01230, EC 6.3.5.2). Catalysed by GMP synthase (glutamine-hydrolysing): TQ32_10335, TQ32_10350. Alternatively: ATP + Xanthosine 5'-phosphate + L-Glutamine + H2O <=> AMP + Diphosphate + GMP + L-Glutamate (R01231, EC 6.3.5.2). Catalysed by GMP synthase (glutamine-hydrolysing): TQ32_10335, TQ32_10350.
(3) GMP <=> GDP. Reaction R00332.
(4) GDP <=> GTP. ATP + GDP <=> ADP + GTP (R00330, EC 2.7.4.6). Catalysed by nucleoside-diphosphate kinase: TQ32_04935.

[Reaction sequence 10 (genes listed for only part of it)]
(1) UMP <=> UDP. Reaction R00158.
(2) UDP <=> UTP. ATP + UDP <=> ADP + UTP (R00156, EC 2.7.4.6). Catalysed by nucleoside-diphosphate kinase: TQ32_04935.
(3) UTP <=> CTP. ATP + UTP + Ammonia <=> ADP + Orthophosphate + CTP (R00571, EC 6.3.4.2). Catalysed by CTP synthase: pyrG (TQ32_07785). Alternatively: ATP + UTP + L-Glutamine + H2O <=> ADP + Orthophosphate + CTP + L-Glutamate (R00573, EC 6.3.4.2). Catalysed by CTP synthase: pyrG.
(4) CTP <=> CDP. ATP + CDP <=> ADP + CTP (R00570, EC 2.7.4.6). Catalysed by nucleoside-diphosphate kinase: TQ32_04935.

[Reaction sequence 11 (genes listed for only part of it)]
(1) GTP <=> (8S)-3',8-Cyclo-7,8-dihydroguanosine 5'-triphosphate. GTP + S-Adenosyl-L-methionine + Reduced acceptor <=> (8S)-3',8-Cyclo-7,8-dihydroguanosine 5'-triphosphate + 5'-Deoxyadenosine + L-Methionine + Acceptor (R09394, EC 4.1.99.22). Catalysed by GTP 3',8-cyclase: TQ32_00240.
(2) (8S)-3',8-Cyclo-7,8-dihydroguanosine 5'-triphosphate <=> Precursor Z. (8S)-3',8-Cyclo-7,8-dihydroguanosine 5'-triphosphate + H2O <=> Precursor Z + Diphosphate (R11372, EC 4.6.1.17). Catalysed by cyclic pyranopterin monophosphate synthase: TQ32_07685.
(3) Precursor Z <=> Molybdopterin. Precursor Z + 2 Thiocarboxy-[sulfur-carrier protein] <=> Molybdopterin + 2 Sulfur-carrier protein (R09395, EC 2.8.1.12). Catalysed by molybdopterin synthase catalytic subunit: TQ32_00330.
(4) Molybdopterin <=> Adenylated molybdopterin. Reaction R09726.
(5) Adenylated molybdopterin <=> Molybdoenzyme molybdenum cofactor. Reaction R09735.

[Reaction sequence 12 (genes listed for only part of it)]
(1) 5-(2-Hydroxyethyl)-4-methylthiazole <=> 4-Methyl-5-(2-phosphooxyethyl)thiazole. Reaction R04448.
(2) New starting compound: 4-Amino-5-hydroxymethyl-2-methylpyrimidine <=> 4-Amino-2-methyl-5-(phosphooxymethyl)pyrimidine. ATP + 4-Amino-5-hydroxymethyl-2-methylpyrimidine <=> ADP + 4-Amino-2-methyl-5-(phosphooxymethyl)pyrimidine (R03471, EC 2.7.1.49). Catalysed by hydroxymethylpyrimidine kinase / phosphomethylpyrimidine kinase / thiamine-phosphate diphosphorylase: TQ32_06000.
(3) 4-Amino-2-methyl-5-(phosphooxymethyl)pyrimidine <=> 4-Amino-5-hydroxymethyl-2-methylpyrimidine diphosphate. Reaction R04509 (TQ32_06000), as in step 4 of reaction sequence 2.
(4) 4-Amino-5-hydroxymethyl-2-methylpyrimidine diphosphate + 4-Methyl-5-(2-phosphooxyethyl)thiazole <=> Thiamin monophosphate. 4-Amino-5-hydroxymethyl-2-methylpyrimidine diphosphate + 4-Methyl-5-(2-phosphooxyethyl)thiazole <=> Diphosphate + Thiamin monophosphate (R03223, EC 2.5.1.3). Catalysed by hydroxymethylpyrimidine kinase / phosphomethylpyrimidine kinase / thiamine-phosphate diphosphorylase: TQ32_06000.

[Further reactions]
* Acetoacetyl-[acp] <=> (3R)-3-Hydroxybutanoyl-[acyl-carrier protein]. (3R)-3-Hydroxybutanoyl-[acyl-carrier protein] + NADP+ <=> Acetoacetyl-[acp] + NADPH + H+ (R04533, EC 1.1.1.100). Catalysed by 3-oxoacyl-[acyl-carrier protein] reductase: TQ32_00580.
* 3-Oxohexanoyl-[acp] <=> (3R)-3-Hydroxyhexanoyl-[acyl-carrier protein]. (3R)-3-Hydroxyhexanoyl-[acyl-carrier protein] + NADP+ <=> 3-Oxohexanoyl-[acp] + NADPH + H+ (R04953, EC 1.1.1.100). Catalysed by 3-oxoacyl-[acyl-carrier protein] reductase: TQ32_00580.
* 3-Oxooctanoyl-[acp] <=> (3R)-3-Hydroxyoctanoyl-[acyl-carrier protein]. (3R)-3-Hydroxyoctanoyl-[acyl-carrier protein] + NADP+ <=> 3-Oxooctanoyl-[acp] + NADPH + H+ (R04536, EC 1.1.1.100). Catalysed by 3-oxoacyl-[acyl-carrier protein] reductase: TQ32_00580.
* 3-Oxodecanoyl-[acp] <=> (3R)-3-Hydroxydecanoyl-[acyl-carrier protein]. (3R)-3-Hydroxydecanoyl-[acyl-carrier protein] + NADP+ <=> 3-Oxodecanoyl-[acp] + NADPH (R04534, EC 1.1.1.100). Catalysed by 3-oxoacyl-[acyl-carrier protein] reductase: TQ32_00580.
* 3-Oxododecanoyl-[acp] <=> (3R)-3-Hydroxydodecanoyl-[acyl-carrier protein]. (3R)-3-Hydroxydodecanoyl-[acyl-carrier protein] + NADP+ <=> 3-Oxododecanoyl-[acp] + NADPH + H+ (R04964, EC 1.1.1.100). Catalysed by 3-oxoacyl-[acyl-carrier protein] reductase: TQ32_00580.
* 3-Oxotetradecanoyl-[acp] <=> (3R)-3-Hydroxytetradecanoyl-[acyl-carrier protein]. (3R)-3-Hydroxytetradecanoyl-[acyl-carrier protein] + NADP+ <=> 3-Oxotetradecanoyl-[acp] + NADPH + H+ (R04566, EC 1.1.1.100). Catalysed by 3-oxoacyl-[acyl-carrier protein] reductase: TQ32_00580.
* 3-Oxohexadecanoyl-[acp] <=> (3R)-3-Hydroxypalmitoyl-[acyl-carrier protein]. (3R)-3-Hydroxypalmitoyl-[acyl-carrier protein] + NADP+ <=> 3-Oxohexadecanoyl-[acp] + NADPH + H+ (R04543, EC 1.1.1.100). Catalysed by 3-oxoacyl-[acyl-carrier protein] reductase: TQ32_00580.
* 3-Oxohexanoyl-CoA <=> Butanoyl-CoA + Acetyl-CoA. Acetyl-CoA + Butanoyl-CoA <=> CoA + 3-Oxohexanoyl-CoA (R01177, EC 2.3.1.9). Catalysed by acetyl-CoA C-acetyltransferase: TQ32_04835.
* Acetoacetyl-CoA <=> Acetyl-CoA. 2 Acetyl-CoA <=> CoA + Acetoacetyl-CoA (R00238, EC 2.3.1.9). Catalysed by acetyl-CoA C-acetyltransferase: TQ32_04835.
* (S)-Methylmalonyl-CoA <=> (R)-Methylmalonyl-CoA. (R)-Methylmalonyl-CoA <=> (S)-Methylmalonyl-CoA (R02765, EC 5.1.99.1). Catalysed by methylmalonyl-CoA/ethylmalonyl-CoA epimerase: TQ32_06250.
* Acetyl-CoA <=> Pyruvate. 2 Reduced ferredoxin + Acetyl-CoA + CO2 + 2 H+ <=> 2 Oxidized ferredoxin + Pyruvate + CoA (R01196, EC 1.2.7.1, 1.2.7.11). Catalysed by pyruvate ferredoxin oxidoreductase alpha subunit: porA (TQ32_04870); pyruvate ferredoxin oxidoreductase delta subunit: porD (TQ32_04865); 2-oxoglutarate/2-oxoacid ferredoxin oxidoreductase subunit alpha: TQ32_08500, TQ32_08525; 2-oxoglutarate/2-oxoacid ferredoxin oxidoreductase subunit beta: TQ32_08505, TQ32_08530; 2-oxoisovalerate/pyruvate ferredoxin oxidoreductase gamma subunit: TQ32_04845.
* Pyruvate <=> Oxaloacetate. ATP + Pyruvate + HCO3- <=> ADP + Orthophosphate + Oxaloacetate (R00344, EC 6.4.1.1). Catalysed by pyruvate carboxylase subunit B: TQ32_05970.
* Succinyl-CoA <=> 2-Oxoglutarate. 2 Reduced ferredoxin + Succinyl-CoA + CO2 + 2 H+ <=> 2 Oxidized ferredoxin + 2-Oxoglutarate + CoA (R01197, EC 1.2.7.11, 1.2.7.3). Catalysed by 2-oxoglutarate/2-oxoacid ferredoxin oxidoreductase subunit alpha: TQ32_08500, TQ32_08525; 2-oxoglutarate/2-oxoacid ferredoxin oxidoreductase subunit beta: TQ32_08505, TQ32_08530.
* (2S)-Ethylmalonyl-CoA <=> (2R)-Ethylmalonyl-CoA (R09979, EC 5.1.99.1). Catalysed by methylmalonyl-CoA/ethylmalonyl-CoA epimerase: TQ32_06250.
* D-Fructose 1,6-bisphosphate <=> D-Fructose 6-phosphate. D-Fructose 1,6-bisphosphate + H2O <=> D-Fructose 6-phosphate + Orthophosphate (R00762, EC 3.1.3.11). Catalysed by fructose 1,6-bisphosphate aldolase/phosphatase: TQ32_03250.
* D-Erythrose 4-phosphate + Glycerone phosphate <=> Sedoheptulose 1,7-bisphosphate. Sedoheptulose 1,7-bisphosphate <=> Glycerone phosphate + D-Erythrose 4-phosphate (R01829, EC 4.1.2.13). Catalysed by fructose-bisphosphate aldolase, class I: TQ32_06310.
* trans-Anhydromevalonate 5-phosphate <=> Isopentenyl phosphate. trans-Anhydromevalonate 5-phosphate <=> Isopentenyl phosphate + CO2 (R12895, EC 4.1.1.126). Catalysed by anhydromevalonate phosphate decarboxylase: TQ32_05685.
* Isopentenyl phosphate <=> Isopentenyl diphosphate. ATP + Isopentenyl phosphate <=> ADP + Isopentenyl diphosphate (R10093, EC 2.7.4.26). Catalysed by isopentenyl phosphate kinase: TQ32_08705.
* Isopentenyl diphosphate <=> Dimethylallyl diphosphate (R01123, EC 5.3.3.2). Catalysed by isopentenyl-diphosphate Delta-isomerase: TQ32_02450.
* alpha-D-Glucose 6-phosphate <=> beta-D-Glucose 6-phosphate (R02739, EC 5.3.1.9). Catalysed by glucose-6-phosphate isomerase, archaeal: TQ32_00835.
* L-Glutamate <=> L-Glutamyl-tRNA(Glu). tRNA(Glu) + L-Glutamate + ATP <=> L-Glutamyl-tRNA(Glu) + Diphosphate + AMP (R05578, EC 6.1.1.17). Catalysed by glutamyl-tRNA synthetase: gltX (TQ32_08355).
* 2-Phosphoglycolate <=> Glycolate. 2-Phosphoglycolate + H2O <=> Glycolate + Orthophosphate (R01334, EC 3.1.3.18). Catalysed by phosphoglycolate phosphatase: TQ32_01690.
* Glyoxylate + L-Glutamate <=> 2-Oxoglutarate + Glycine. Glycine + 2-Oxoglutarate <=> Glyoxylate + L-Glutamate (R00372, EC 2.6.1.-). Catalysed by glyoxylate aminotransferase: TQ32_10210.
* Glyoxylate <=> Glycine. L-Alanine + Glyoxylate <=> Pyruvate + Glycine (R00369, EC 2.6.1.-). Catalysed by glyoxylate aminotransferase: TQ32_10210.
* 3-Ketoglutaryl-[acp] methyl ester <=> 3-Hydroxyglutaryl-[acp] methyl ester. 3-Ketoglutaryl-[acp] methyl ester + NADPH + H+ <=> 3-Hydroxyglutaryl-[acp] methyl ester + NADP+ (R10116, EC 1.1.1.100). Catalysed by 3-oxoacyl-[acyl-carrier protein] reductase: TQ32_00580.
* 3-Ketopimeloyl-[acp] methyl ester <=> 3-Hydroxypimeloyl-[acp] methyl ester. 3-Ketopimeloyl-[acp] methyl ester + NADPH + H+ <=> 3-Hydroxypimeloyl-[acp] methyl ester + NADP+ (R10120, EC 1.1.1.100). Catalysed by 3-oxoacyl-[acyl-carrier protein] reductase: TQ32_00580.

The pathway described above: Metabolic pathways - Pyrococcus kukulkanii
KEGG pathway pyc01100
Class: Pathway map
